KBase model GCF_000214355.1: Exchange and demand reactions
Organism: Leadbettera azotonutricia ZAS-9
94 reactions.

Boundary reactions, extracellular space, leaves the system: Gly-Gln; Amylotriose; BET; Gly-Cys; D-Mannitol; L-methionine R-oxide; Sulfoacetate; hexanesulfonate; Gly-Met; Taurine; Spermidine; Maltohexaose; L-Cysteate; gly-asp-L; Vitamin B12; N-Acetyl-D-glucosamine; CELB; Gly-Phe; Thyminose; Glycerol-3-phosphate; Isethionate; D-Methionine; Sorbitol; Hg2+; Sucrose; Maltose; MOPS; Ala-His; Uracil; Ursin; Cys-Gly; H2S2O3; Ala-Gln; L-Valine; Cd2+; BIOT; LACT; L-alanylglycine; Cbl; Ala-Leu; L-Methionine S-oxide; GLUM; L-Arabinose; Pb; L-Methionine; CO2; Vitamin B12r; Gly-Tyr; Galactose; methanesulfonate; ala-L-asp-L; Gly-Leu; ala-L-glu-L; Nitrate; gly-glu-L; met-L-ala-L; Xylose; L-Leucine; D-Ribose; gly-pro-L; Putrescine; TRHL; L-Proline; ethanesulfonate; Salicin; L-Isoleucine; Dulcose; D-Mannose; HYXN; butanesulfonate; ala-L-Thr-L; gly-asn-L; D-Fructose.

Boundary reactions, extracellular space, both ways: Fe2+; Ca2+; O2; H+; Sulfate; Mn2+; Cl-; Molybdate; fe3; K+; Co2+; Phosphate; Cu2+; Zn2+; Mg; D-Glucose; NH3; Na+; H2O.

Boundary reactions, cytosol, leaves the system: Biomass; glycogen(n-1).